412418.11 (emmamglass/Bacterial_Pathogens_GENRE_Database): Cysteine and methionine metabolism
Organism: Borrelia recurrentis A1
8 reactions and 7 genes.
The model file names no subsystems; reactions are grouped by the subsystem or pathway that their identifiers have in BiGG, VMH, KEGG or MetaCyc, so a group may be only a fragment of its pathway.
Gene identifiers with a prefix, such as bre:BRE_374, appear to be sequence matches in KEGG and can belong to other species.

- 5-Methylthioadenosine + H2O <=> 5-Methylthio-D-ribose + Adenine in the cytosol. 5'-methylthioadenosine nucleosidase (EC 3.2.2.16, 3.2.2.9), encoded by bre:BRE_374.
- H2O + S-Adenosyl-homocysteine <=> S-Ribosylhomocysteine + Adenine in the cytosol. S-Adenosyl-L-homocysteine homocysteinylribohydrolase (EC 3.2.2.9), encoded by bre:BRE_374.
- S-Ribosylhomocysteine => N-(3-Oxododecanoyl)homoserine lactone + Homocysteine in the cytosol. S-(5-deoxy-D-ribos-5-yl)-L-homocysteine homocysteine-lyase[(4S)-4,5-dihydroxypentan-2,3-dione-forming] (EC 4.4.1.21), encoded by bcw:Q7M_384.
- H2O + L-Methionine => 2-Oxobutyrate + MTTL + NH3 in the cytosol. L-Methionine methanethiol-lyase (deaminating) (EC 4.4.1.11), encoded by cbi:CLJ_B0032.
- 3-Mercaptolactate + NAD <=> Mercaptopyruvate + NADH + H+ in the cytosol. 3-Mercaptolactate:NAD+ oxidoreductase (EC 1.1.1.27), encoded by bre:BRE_89.
- H2O + ATP + L-Methionine => Phosphate + PPi + S-Adenosyl-L-methionine + H+ in the cytosol. Methionine Adenosyltransferase (EC 2.5.1.6), encoded by bre:BRE_375.
- DNA cytosine + S-Adenosyl-L-methionine <=> DNA 5-methylcytosine + S-Adenosyl-homocysteine + H+ in the cytosol. DNA (cytosine-5-)-methyltransferase (EC 2.1.1.37), encoded by echg:FY206_05140 or dsw:QR90_05065.
- NAD + 2 L-Cysteine <=> NADH + H+ + L-Cystine in the cytosol. L-Cysteine:Nad+ Oxidoreductase (EC 1.8.1.6), no gene assigned.